# Metabolic pathways - Denitrificimonas caeni (part 6 of 7)
KEGG pathway dce01100
Organism: Denitrificimonas caeni (Prokaryotes > Bacteria > other Gammaproteobacteria > Denitrificimonas)
Genes are placed on KEGG's reference pathway by orthology. The organism may not use every step.

Further reactions:
Hydroxypyruvate <=> 2-Hydroxy-3-oxopropanoate (R01394, EC 5.3.1.22). Catalysed by hydroxypyruvate isomerase: O6P33_09255.
Ammonia <=> Hydroxylamine. Ammonia + NAD+ + H2O <=> Hydroxylamine + NADH + H+ (R00143, EC 1.7.99.1). Catalysed by nitrite reductase (NO-forming) / hydroxylamine reductase: O6P33_06775.
Ammonia <=> Carbamoyl phosphate. ATP + Ammonia + HCO3- <=> ADP + Carbamoyl phosphate + H2O (R00150, EC 2.7.2.2). Catalysed by carbamate kinase: arcC (O6P33_11065).
Acetate <=> Acetyl adenylate. ATP + Acetate <=> Diphosphate + Acetyl adenylate (R00316, EC 6.2.1.1). Catalysed by acetyl-CoA synthetase: O6P33_11680.
Acetyl adenylate <=> Acetyl-CoA. Acetyl adenylate + CoA <=> AMP + Acetyl-CoA (R00236, EC 6.2.1.1). Catalysed by acetyl-CoA synthetase: O6P33_11680.
Acetaldehyde <=> Acetate. Acetaldehyde + NAD+ + H2O <=> Acetate + NADH + H+ (R00710, EC 1.2.1.3). Catalysed by aldehyde dehydrogenase (NAD+): O6P33_02010.
Acetaldehyde <=> Acetate. Acetaldehyde + NADP+ + H2O <=> Acetate + NADPH + H+ (R00711, EC 1.2.1.-). Catalysed by aldehyde dehydrogenase: O6P33_05985.
Pyruvate <=> (R)-Lactate. (R)-Lactate + Acceptor <=> Pyruvate + Reduced acceptor (R00297, EC 1.1.99.6). Catalysed by D-lactate dehydrogenase: O6P33_05790.
D-Alanine <=> D-Alanyl-D-alanine. ATP + 2 D-Alanine <=> ADP + Orthophosphate + D-Alanyl-D-alanine (R01150, EC 6.3.2.4). Catalysed by D-alanine-D-alanine ligase: O6P33_12910.
Pyruvate <=> Acetate. Pyruvate + Ubiquinone + H2O <=> Acetate + Ubiquinol + CO2 (R03145, EC 1.2.5.1). Catalysed by pyruvate dehydrogenase (quinone): poxB (O6P33_09320).
L-Cysteine + [Enzyme]-cysteine <=> [Enzyme]-S-sulfanylcysteine. [Enzyme]-cysteine + L-Cysteine <=> [Enzyme]-S-sulfanylcysteine + L-Alanine (R07460, EC 2.8.1.7). Catalysed by cysteine desulfurase: O6P33_06410.
3-Sulfino-L-alanine <=> Hypotaurine. 3-Sulfino-L-alanine <=> Hypotaurine + CO2 (R02466, EC 4.1.1.15). Catalysed by glutamate decarboxylase: O6P33_02525.
Taurine <=> L-Cysteate. L-Cysteate <=> Taurine + CO2 (R01682, EC 4.1.1.15). Catalysed by glutamate decarboxylase: O6P33_02525.
Methylglyoxal <=> Hydroxyacetone. Methylglyoxal + NADPH + H+ <=> Hydroxyacetone + NADP+ (R02528, EC 1.1.1.-). Catalysed by NADP-dependent alcohol dehydrogenase: O6P33_02780.
Phosphoenolpyruvate <=> Pyruvate. Nucleoside triphosphate + Pyruvate <=> NDP + Phosphoenolpyruvate (R02320, EC 2.7.1.40). Catalysed by pyruvate kinase: pyk.
Oxaloacetate <=> L-Aspartate. L-Aspartate + H2O + Oxygen <=> Oxaloacetate + Ammonia + Hydrogen peroxide (R00357, EC 1.4.3.16). Catalysed by L-aspartate oxidase: nadB.
Oxaloacetate <=> Pyruvate. Oxaloacetate + 2 Sodium cation <=> Pyruvate + CO2 + 2 Sodium cation (R12212, EC 7.2.4.2). Catalysed by oxaloacetate decarboxylase (Na+ extruding) subunit alpha: oadA (O6P33_10515); oxaloacetate decarboxylase (Na+ extruding) subunit gamma: O6P33_10520; carboxybiotin decarboxylase: O6P33_10510.
2-Oxoglutarate <=> Succinyl-CoA. 2-Oxoglutarate + CoA + NAD+ <=> Succinyl-CoA + CO2 + NADH + H+ (R08549, EC 1.2.1.105). Catalysed by 2-oxoglutarate dehydrogenase E1 component: O6P33_06700; dihydrolipoyl dehydrogenase: lpdA, O6P33_09670; 2-oxoglutarate dehydrogenase E2 component (dihydrolipoamide succinyltransferase): odhB.
5'-Methylthioadenosine <=> 5'-S-Methyl-5'-thioinosine. 5'-Methylthioadenosine + H2O <=> 5'-S-Methyl-5'-thioinosine + Ammonia (R09660, EC 3.5.4.31). Catalysed by 5-methylthioadenosine/S-adenosylhomocysteine deaminase: O6P33_08685.
5'-S-Methyl-5'-thioinosine <=> S-Methyl-5-thio-D-ribose 1-phosphate. 5'-S-Methyl-5'-thioinosine + Orthophosphate <=> Hypoxanthine + S-Methyl-5-thio-D-ribose 1-phosphate (R09668, EC 2.4.2.44). Catalysed by 5'-methylthioinosine phosphorylase: O6P33_08010.
2-Methylpropanoyl-CoA <=> 2-Methylprop-2-enoyl-CoA. 2-Methylpropanoyl-CoA + Acceptor <=> 2-Methylprop-2-enoyl-CoA + Reduced acceptor (R02661, EC 1.3.8.7). Catalysed by acyl-CoA dehydrogenase: O6P33_12885.
2-Methylprop-2-enoyl-CoA <=> (S)-3-Hydroxyisobutyryl-CoA. 2-Methylprop-2-enoyl-CoA + H2O <=> (S)-3-Hydroxyisobutyryl-CoA (R04224, EC 4.2.1.17). Catalysed by 3-hydroxyacyl-CoA dehydrogenase / enoyl-CoA hydratase / 3-hydroxybutyryl-CoA epimerase / enoyl-CoA isomerase: fadB.
(S)-3-Hydroxyisobutyrate <=> (S)-Methylmalonate semialdehyde. (S)-3-Hydroxyisobutyrate + NAD+ <=> (S)-Methylmalonate semialdehyde + NADH + H+ (R05066, EC 1.1.1.31). Catalysed by 3-hydroxyisobutyrate dehydrogenase: mmsB (O6P33_11700).
(S)-Methylmalonate semialdehyde <=> Propanoyl-CoA. (S)-Methylmalonate semialdehyde + CoA + NAD+ <=> Propanoyl-CoA + CO2 + NADH + H+ (R00935, EC 1.2.1.27). Catalysed by malonate-semialdehyde dehydrogenase (acetylating) / methylmalonate-semialdehyde dehydrogenase: O6P33_11695.
(S)-Methylmalonate semialdehyde <=> Methylmalonate. (S)-Methylmalonate semialdehyde + NAD+ + H2O <=> Methylmalonate + NADH + H+ (R03869, EC 1.2.1.3). Catalysed by aldehyde dehydrogenase (NAD+): O6P33_02010.
D-Phenylalanine <=> Phenylpyruvate. D-Phenylalanine + H2O + Quinone <=> Phenylpyruvate + Ammonia + Hydroquinone (R01374, EC 1.4.5.1). Catalysed by D-amino-acid dehydrogenase: O6P33_03610.
Itaconate <=> Itaconyl-CoA. ATP + Itaconate + CoA <=> ADP + Orthophosphate + Itaconyl-CoA (R02404, EC 6.2.1.5). Catalysed by succinyl-CoA synthetase alpha subunit: sucD; succinyl-CoA synthetase beta subunit: sucC.
GTP <=> GMP. GTP + H2O <=> GMP + Diphosphate (R00426, EC 3.6.1.9). Catalysed by nucleoside triphosphate diphosphatase: mazG.
GTP <=> Guanosine 3'-diphosphate 5'-triphosphate. ATP + GTP <=> AMP + Guanosine 3'-diphosphate 5'-triphosphate (R00429, EC 2.7.6.5). Catalysed by GTP pyrophosphokinase: relA (O6P33_10820); GTP diphosphokinase / guanosine-3',5'-bis(diphosphate) 3'-diphosphatase: spoT (O6P33_01220).
Guanosine 3'-diphosphate 5'-triphosphate <=> Guanosine 3',5'-bis(diphosphate). Guanosine 3'-diphosphate 5'-triphosphate + H2O <=> Guanosine 3',5'-bis(diphosphate) + Orthophosphate (R03409, EC 3.6.1.11, 3.6.1.40). Catalysed by exopolyphosphatase / guanosine-5'-triphosphate,3'-diphosphate pyrophosphatase: ppx (O6P33_01875).
Guanosine 3',5'-bis(diphosphate) <=> GDP. Guanosine 3',5'-bis(diphosphate) + H2O <=> GDP + Diphosphate (R00336, EC 3.1.7.2). Catalysed by GTP diphosphokinase / guanosine-3',5'-bis(diphosphate) 3'-diphosphatase: spoT.
GDP <=> GTP. GTP + Pyruvate <=> GDP + Phosphoenolpyruvate (R00430, EC 2.7.1.40). Catalysed by pyruvate kinase: pyk.
GTP <=> 3',5'-Cyclic GMP. GTP <=> 3',5'-Cyclic GMP + Diphosphate (R00434, EC 4.6.1.1). Catalysed by adenylate cyclase: O6P33_08630; adenylate cyclase, class 1: O6P33_00150.
Guanine <=> GMP. GMP + Diphosphate <=> Guanine + 5-Phospho-alpha-D-ribose 1-diphosphate (R01229, EC 2.4.2.8). Catalysed by hypoxanthine phosphoribosyltransferase: O6P33_12870.
Xanthine <=> Xanthosine 5'-phosphate. Xanthosine 5'-phosphate + Diphosphate <=> Xanthine + 5-Phospho-alpha-D-ribose 1-diphosphate (R02142, EC 2.4.2.8). Catalysed by hypoxanthine phosphoribosyltransferase: O6P33_12870.
Xanthosine 5'-phosphate <=> Xanthosine. Xanthosine 5'-phosphate + H2O <=> Xanthosine + Orthophosphate (R02719, EC 3.1.3.5). Catalysed by 5'-nucleotidase: O6P33_08535; 5'/3'-nucleotidase: surE.
dGTP <=> dGMP. dGTP + H2O <=> dGMP + Diphosphate (R01855, EC 3.6.1.-). Catalysed by XTP/dITP diphosphohydrolase: rdgB (O6P33_03675).
dGTP <=> Deoxyguanosine. dGTP + H2O <=> Deoxyguanosine + Triphosphate (R01856, EC 3.1.5.1). Catalysed by dGTPase: O6P33_08475.
Deoxyguanosine <=> dGMP. dGMP + H2O <=> Deoxyguanosine + Orthophosphate (R01968, EC 3.1.3.5). Catalysed by 5'-nucleotidase: O6P33_08535; 5'/3'-nucleotidase: surE.
GTP <=> dGTP. GTP + Formate <=> dGTP + CO2 + H2O (R11633, EC 1.1.98.6). Catalysed by ribonucleoside-triphosphate reductase (formate): O6P33_10645.
Dihydrofolate <=> Folate. Dihydrofolate + NAD+ <=> Folate + NADH + H+ (R02235, EC 1.5.1.3). Catalysed by dihydrofolate reductase: O6P33_02265; dihydrofolate reductase (trimethoprim resistance protein): dfrA1.
Folate <=> Tetrahydrofolate. Tetrahydrofolate + 2 NAD+ <=> Folate + 2 NADH + 2 H+ (R00937, EC 1.5.1.3). Catalysed by dihydrofolate reductase: O6P33_02265; dihydrofolate reductase (trimethoprim resistance protein): dfrA1.
Tetrahydrofolate <=> 10-Formyltetrahydrofolate. 10-Formyltetrahydrofolate + H2O <=> Formate + Tetrahydrofolate (R00944, EC 3.5.1.10). Catalysed by formyltetrahydrofolate deformylase: purU (O6P33_07015).
Folinic acid <=> 5,10-Methenyltetrahydrofolate. ATP + Folinic acid + H+ <=> ADP + Orthophosphate + 5,10-Methenyltetrahydrofolate (R02301, EC 6.3.3.2). Catalysed by 5-formyltetrahydrofolate cyclo-ligase: O6P33_02615.
Tetrahydrofolate <=> 10-Formyltetrahydrofolate. L-Methionyl-tRNA + 10-Formyltetrahydrofolate <=> Tetrahydrofolate + N-Formylmethionyl-tRNA (R03940, EC 2.1.2.9). Catalysed by methionyl-tRNA formyltransferase: fmt (O6P33_03010).
Tetrahydrofolate <=> 5,10-Methenyltetrahydrofolate. 5'-Phosphoribosylglycinamide + 5,10-Methenyltetrahydrofolate + H2O <=> 5'-Phosphoribosyl-N-formylglycinamide + Tetrahydrofolate (R04326, EC 2.1.2.2). Catalysed by phosphoribosylglycinamide formyltransferase 1: purN.
Folate <=> Tetrahydrofolate. Tetrahydrofolate + 2 NADP+ <=> Folate + 2 NADPH + 2 H+ (R00940, EC 1.5.1.3). Catalysed by dihydrofolate reductase: O6P33_02265; dihydrofolate reductase (trimethoprim resistance protein): dfrA1.
Dihydrofolate <=> Folate. Dihydrofolate + NADP+ <=> Folate + NADPH + H+ (R02236, EC 1.5.1.3). Catalysed by dihydrofolate reductase: O6P33_02265; dihydrofolate reductase (trimethoprim resistance protein): dfrA1.
L-Methionine <=> Methanethiol. O-Acetyl-L-homoserine + Methanethiol <=> L-Methionine + Acetate (R00651, EC 2.5.1.49). Catalysed by O-acetylhomoserine (thiol)-lyase: O6P33_00315.
Thiosulfate <=> Sulfite. Thiosulfate + Cyanide ion <=> Sulfite + Thiocyanate (R01931, EC 2.8.1.1). Catalysed by thiosulfate sulfurtransferase: glpE (O6P33_00355).
P1,P4-Bis(5'-adenosyl)tetraphosphate <=> ADP. P1,P4-Bis(5'-adenosyl)tetraphosphate + H2O <=> 2 ADP (R00125, EC 3.6.1.41). Catalysed by bis(5'-nucleosyl)-tetraphosphatase (symmetrical): O6P33_00350.
Adenosine <=> Adenine. Adenosine + Orthophosphate <=> Adenine + alpha-D-Ribose 1-phosphate (R01561, EC 2.4.2.1). Catalysed by purine-nucleoside/S-methyl-5'-thioadenosine phosphorylase / adenosine deaminase: pgeF.
AMP <=> Adenine. AMP + Diphosphate <=> Adenine + 5-Phospho-alpha-D-ribose 1-diphosphate (R00190, EC 2.4.2.7). Catalysed by adenine phosphoribosyltransferase: O6P33_06595.
ATP <=> AMP. ATP + H2O <=> AMP + Diphosphate (R00087, EC 3.6.1.9). Catalysed by nucleoside triphosphate diphosphatase: mazG.
ATP <=> 3',5'-Cyclic AMP. ATP <=> 3',5'-Cyclic AMP + Diphosphate (R00089, EC 4.6.1.1). Catalysed by adenylate cyclase: O6P33_08630; adenylate cyclase, class 1: O6P33_00150.
3',5'-Cyclic AMP <=> AMP. 3',5'-Cyclic AMP + H2O <=> AMP (R00191, EC 3.1.4.53). Catalysed by 3',5'-cyclic-AMP phosphodiesterase: cpdA (O6P33_12730).
dATP <=> dADP. dATP + Pyruvate <=> dADP + Phosphoenolpyruvate (R01138, EC 2.7.1.40). Catalysed by pyruvate kinase: pyk.
dADP <=> dAMP. ATP + dAMP <=> ADP + dADP (R01547, EC 2.7.4.3). Catalysed by adenylate kinase: adk.
dAMP <=> Deoxyadenosine. dAMP + H2O <=> Deoxyadenosine + Orthophosphate (R02088, EC 3.1.3.5). Catalysed by 5'-nucleotidase: O6P33_08535; 5'/3'-nucleotidase: surE.
ATP <=> dATP. ATP + Formate <=> dATP + CO2 + H2O (R11634, EC 1.1.98.6). Catalysed by ribonucleoside-triphosphate reductase (formate): O6P33_10645.
Cob(I)yrinate a,c diamide <=> Adenosyl cobyrinate a,c diamide. Cob(I)yrinate a,c diamide + ATP <=> Adenosyl cobyrinate a,c diamide + Triphosphate (R05220, EC 2.5.1.17). Catalysed by cob(I)alamin adenosyltransferase: O6P33_12845.
1-(5'-Phosphoribosyl)-5-amino-4-imidazolecarboxamide <=> 5-Amino-4-imidazolecarboxyamide. 1-(5'-Phosphoribosyl)-5-amino-4-imidazolecarboxamide + Diphosphate <=> 5-Amino-4-imidazolecarboxyamide + 5-Phospho-alpha-D-ribose 1-diphosphate (R04378, EC 2.4.2.7). Catalysed by adenine phosphoribosyltransferase: O6P33_06595.
Hypoxanthine <=> Adenine. Adenine + H2O <=> Hypoxanthine + Ammonia (R01244, EC 3.5.4.2). Catalysed by adenine deaminase: O6P33_03110.
IMP <=> Hypoxanthine. IMP + Diphosphate <=> Hypoxanthine + 5-Phospho-alpha-D-ribose 1-diphosphate (R01132, EC 2.4.2.8). Catalysed by hypoxanthine phosphoribosyltransferase: O6P33_12870.
Dimethylallyl diphosphate <=> tRNA containing 6-isopentenyladenosine. Dimethylallyl diphosphate + tRNA adenine <=> Diphosphate + tRNA containing 6-isopentenyladenosine (R01122, EC 2.5.1.75). Catalysed by tRNA dimethylallyltransferase: miaA (O6P33_12815).
3-Methyl-2-oxobutanoic acid <=> L-Valine. L-Valine + Pyruvate <=> 3-Methyl-2-oxobutanoic acid + L-Alanine (R01215, EC 2.6.1.66). Catalysed by alanine-synthesizing transaminase: O6P33_11125.
D-Fructose 1-phosphate <=> Glycerone phosphate. D-Fructose 1-phosphate <=> Glycerone phosphate + D-Glyceraldehyde (R02568, EC 4.1.2.13). Catalysed by fructose-bisphosphate aldolase, class II: fba.
CTP <=> CMP. CTP + H2O <=> CMP + Diphosphate (R00515, EC 3.6.1.9, 3.6.1.-). Catalysed by nucleoside triphosphate diphosphatase: mazG; nucleoside triphosphate pyrophosphatase: O6P33_07715.
CMP <=> Cytidine. CMP + H2O <=> Cytidine + Orthophosphate (R00511, EC 3.1.3.5). Catalysed by 5'-nucleotidase: O6P33_08535; 5'/3'-nucleotidase: surE.
CDP <=> CMP. ATP + CMP <=> ADP + CDP (R00512, EC 2.7.4.25). Catalysed by CMP/dCMP kinase: cmk (O6P33_08650).
dCTP <=> dUTP. dCTP + H2O <=> dUTP + Ammonia (R02325, EC 3.5.4.13). Catalysed by dCTP deaminase: dcd (O6P33_05505).
dUDP <=> dUMP. ATP + dUMP <=> ADP + dUDP (R02098, EC 2.7.4.9). Catalysed by dTMP kinase: tmk.
dUTP <=> UTP. UTP + Formate <=> dUTP + CO2 + H2O (R11635, EC 1.1.98.6). Catalysed by ribonucleoside-triphosphate reductase (formate): O6P33_10645.
CTP <=> dCTP. CTP + Formate <=> dCTP + CO2 + H2O (R11636, EC 1.1.98.6). Catalysed by ribonucleoside-triphosphate reductase (formate): O6P33_10645.
Glutaconyl-1-CoA <=> Crotonoyl-CoA. Glutaconyl-1-CoA <=> Crotonoyl-CoA + CO2 (R03028, EC 1.3.8.6, 7.2.4.5). Catalysed by carboxybiotin decarboxylase: O6P33_10510.
L-Serine <=> 5,10-Methylenetetrahydromethanopterin. L-Serine + 5,6,7,8-Tetrahydromethanopterin <=> 5,10-Methylenetetrahydromethanopterin + Glycine + H2O (R09099, EC 2.1.2.1). Catalysed by glycine hydroxymethyltransferase: O6P33_11630.
N-Acetyl-D-glucosamine <=> N-Acetyl-alpha-D-glucosamine 1-phosphate. N-Acetyl-D-glucosamine + ATP <=> N-Acetyl-alpha-D-glucosamine 1-phosphate + ADP (R08968, EC 2.7.1.162, 2.7.1.-). Catalysed by N-acetylmuramate 1-kinase: O6P33_01005.
Chitobiose <=> N-Acetyl-D-glucosamine. Chitobiose + H2O <=> 2 N-Acetyl-D-glucosamine (R00022, EC 3.2.1.52). Catalysed by beta-N-acetylhexosaminidase: nagZ (O6P33_08005).
Uroporphyrinogen I <=> Coproporphyrinogen I. Uroporphyrinogen I <=> Coproporphyrinogen I + 4 CO2 (R04972, EC 4.1.1.37). Catalysed by uroporphyrinogen decarboxylase: hemE.
Hydroxyproline <=> L-1-Pyrroline-3-hydroxy-5-carboxylate. Hydroxyproline + NAD+ <=> L-1-Pyrroline-3-hydroxy-5-carboxylate + NADH + H+ (R03291, EC 1.5.1.2). Catalysed by pyrroline-5-carboxylate reductase: proC.
Hydroxyproline <=> L-1-Pyrroline-3-hydroxy-5-carboxylate. Hydroxyproline + NADP+ <=> L-1-Pyrroline-3-hydroxy-5-carboxylate + NADPH + H+ (R03293, EC 1.5.1.2). Catalysed by pyrroline-5-carboxylate reductase: proC.
alpha-D-Ribose 1-phosphate <=> D-Ribose 5-phosphate (R01057, EC 5.4.2.2). Catalysed by phosphoglucomutase: O6P33_11990; phosphomannomutase / phosphoglucomutase: O6P33_01100.
UMP <=> UTP. UTP + H2O <=> UMP + Diphosphate (R00662, EC 3.6.1.9, 3.6.1.-). Catalysed by nucleoside triphosphate diphosphatase: mazG; nucleoside triphosphate pyrophosphatase: O6P33_07715; UTP pyrophosphatase: O6P33_02900.
UMP <=> Uridine. UMP + H2O <=> Uridine + Orthophosphate (R00963, EC 3.1.3.5). Catalysed by 5'-nucleotidase: O6P33_08535; 5'/3'-nucleotidase: surE.
UMP <=> Uracil. UMP + Diphosphate <=> Uracil + 5-Phospho-alpha-D-ribose 1-diphosphate (R00966, EC 2.4.2.9). Catalysed by uracil phosphoribosyltransferase: upp (O6P33_12875); pyrimidine operon attenuation protein / uracil phosphoribosyltransferase: pyrR (O6P33_01365).
Riboflavin <=> FMN. FMN + H2O <=> Riboflavin + Orthophosphate (R00548, EC 3.1.3.102). Catalysed by FMN hydrolase / 5-amino-6-(5-phospho-D-ribitylamino)uracil phosphatase: O6P33_00110.
Thiamin diphosphate <=> Thiamin monophosphate. Thiamin diphosphate + H2O <=> Thiamin monophosphate + Orthophosphate (R00615, EC 3.6.1.-). Catalysed by ribosome biogenesis GTPase / thiamine phosphate phosphatase: rsgA.
Thiamin diphosphate <=> Thiamin triphosphate. Thiamin diphosphate + ADP <=> Thiamin triphosphate + AMP (R11319, EC 2.7.4.3). Catalysed by adenylate kinase: adk.
Inositol 1-phosphate <=> myo-Inositol. Inositol 1-phosphate + H2O <=> myo-Inositol + Orthophosphate (R01185, EC 3.1.3.25). Catalysed by myo-inositol-1(or 4)-monophosphatase: O6P33_06390.
Menaquinone <=> Menaquinol. Menaquinone + H+ + NADH <=> Menaquinol + NAD+ (R02964, EC 1.6.5.2). Catalysed by NAD(P)H dehydrogenase (quinone): wrbA (O6P33_09605), wrbA (O6P33_11205).
2-Polyprenyl-6-methoxyphenol <=> 2-Polyprenyl-6-methoxy-1,4-benzoquinone. 2-Polyprenyl-6-methoxyphenol + Oxygen <=> 2-Polyprenyl-6-methoxy-1,4-benzoquinone + H2O (R08773, EC 1.14.13.-). Catalysed by 2-octaprenyl-6-methoxyphenol hydroxylase: ubiH.
2-Polyprenyl-6-methoxy-1,4-benzoquinone <=> 2-Polyprenyl-3-methyl-6-methoxy-1,4-benzoquinone. 2-Polyprenyl-6-methoxy-1,4-benzoquinone + S-Adenosyl-L-methionine <=> 2-Polyprenyl-3-methyl-6-methoxy-1,4-benzoquinone + S-Adenosyl-L-homocysteine (R08774). Catalysed by demethylmenaquinone methyltransferase / 2-methoxy-6-polyprenyl-1,4-benzoquinol methylase: ubiE.
2-Polyprenyl-3-methyl-6-methoxy-1,4-benzoquinone <=> 2-Polyprenyl-3-methyl-5-hydroxy-6-methoxy-1,4-benzoquinone. 2-Polyprenyl-3-methyl-6-methoxy-1,4-benzoquinone + Reduced acceptor + Oxygen <=> 2-Polyprenyl-3-methyl-5-hydroxy-6-methoxy-1,4-benzoquinone + Acceptor + H2O (R08775, EC 1.14.13.-). Catalysed by 3-demethoxyubiquinol 3-hydroxylase: coq7.
Links Ubiquinol and Ubiquinone. 2 Ubiquinol + Oxygen + 4 H+ <=> 2 Ubiquinone + 2 H2O + 4 H+ (R11325, EC 7.1.1.7). Catalysed by cytochrome bd ubiquinol oxidase subunit I: O6P33_00425, O6P33_06590; cytochrome bd ubiquinol oxidase subunit II: cydB (O6P33_00420), O6P33_04480, cydB (O6P33_06585).
Carboxynorspermidine <=> Norspermidine. Carboxynorspermidine <=> Norspermidine + CO2 (R09082, EC 4.1.1.96). Catalysed by carboxynorspermidine decarboxylase: nspC (O6P33_07745).
meso-2,6-Diaminoheptanedioate <=> UDP-N-acetylmuramoyl-L-alanyl-gamma-D-glutamyl-meso-2,6-diaminopimelate. ATP + UDP-N-acetylmuramoyl-L-alanyl-D-glutamate + meso-2,6-Diaminoheptanedioate <=> ADP + Orthophosphate + UDP-N-acetylmuramoyl-L-alanyl-gamma-D-glutamyl-meso-2,6-diaminopimelate (R02788, EC 6.3.2.13). Catalysed by UDP-N-acetylmuramoyl-L-alanyl-D-glutamate--2,6-diaminopimelate ligase: O6P33_12945.
UDP-N-acetylmuramoyl-L-alanyl-gamma-D-glutamyl-meso-2,6-diaminopimelate <=> UDP-N-acetylmuramoyl-L-alanyl-D-glutamyl-6-carboxy-L-lysyl-D-alanyl-D-alanine. ATP + UDP-N-acetylmuramoyl-L-alanyl-gamma-D-glutamyl-meso-2,6-diaminopimelate + D-Alanyl-D-alanine <=> ADP + Orthophosphate + UDP-N-acetylmuramoyl-L-alanyl-D-glutamyl-6-carboxy-L-lysyl-D-alanyl-D-alanine (R04617, EC 6.3.2.10). Catalysed by UDP-N-acetylmuramoyl-tripeptide--D-alanyl-D-alanine ligase: O6P33_12940.
UDP-N-acetylmuramoyl-L-alanyl-D-glutamyl-6-carboxy-L-lysyl-D-alanyl-D-alanine <=> Undecaprenyl-diphospho-N-acetylmuramoyl-L-alanyl-D-glutamyl-meso-2,6-diaminopimeloyl-D-alanyl-D-alanine. UDP-N-acetylmuramoyl-L-alanyl-D-glutamyl-6-carboxy-L-lysyl-D-alanyl-D-alanine + di-trans,poly-cis-Undecaprenyl phosphate <=> UMP + Undecaprenyl-diphospho-N-acetylmuramoyl-L-alanyl-D-glutamyl-meso-2,6-diaminopimeloyl-D-alanyl-D-alanine (R05630, EC 2.7.8.13). Catalysed by phospho-N-acetylmuramoyl-pentapeptide-transferase: mraY (O6P33_12935).
Undecaprenyl-diphospho-N-acetylmuramoyl-L-alanyl-D-glutamyl-meso-2,6-diaminopimeloyl-D-alanyl-D-alanine <=> Undecaprenyl-diphospho-N-acetylmuramoyl-(N-acetylglucosamine)-L-alanyl-D-glutamyl-meso-2,6-diaminopimeloyl-D-alanyl-D-alanine. Undecaprenyl-diphospho-N-acetylmuramoyl-L-alanyl-D-glutamyl-meso-2,6-diaminopimeloyl-D-alanyl-D-alanine + UDP-N-acetyl-alpha-D-glucosamine <=> Undecaprenyl-diphospho-N-acetylmuramoyl-(N-acetylglucosamine)-L-alanyl-D-glutamyl-meso-2,6-diaminopimeloyl-D-alanyl-D-alanine + UDP (R05032, EC 2.4.1.227). Catalysed by UDP-N-acetylglucosamine--N-acetylmuramyl-(pentapeptide) pyrophosphoryl-undecaprenol N-acetylglucosamine transferase: murG (O6P33_12920).
UDP-glucose <=> D-Glucose 1-phosphate. UDP-glucose + H2O <=> UMP + D-Glucose 1-phosphate (R00287, EC 3.6.1.9). Catalysed by nucleoside triphosphate diphosphatase: mazG.
D-Glucuronolactone <=> D-Glucarate. D-Glucuronolactone + NAD+ + 2 H2O <=> D-Glucarate + NADH + H+ (R02957, EC 1.2.1.3). Catalysed by aldehyde dehydrogenase (NAD+): O6P33_02010.
O-Succinyl-L-homoserine <=> L-Homocysteine. O-Succinyl-L-homoserine + Hydrogen sulfide <=> L-Homocysteine + Succinate (R01288, EC 2.5.1.-). Catalysed by O-succinylhomoserine sulfhydrylase: O6P33_09055.
Indole-3-acetaldehyde <=> Indole-3-acetate. Indole-3-acetaldehyde + NAD+ + H2O <=> Indole-3-acetate + NADH + H+ (R02678, EC 1.2.1.3). Catalysed by aldehyde dehydrogenase (NAD+): O6P33_02010.
4-Hydroxybenzoyl-CoA <=> 4-Hydroxybenzoate. 4-Hydroxybenzoyl-CoA + H2O <=> 4-Hydroxybenzoate + CoA (R01301, EC 3.1.2.23). Catalysed by 4-hydroxybenzoyl-CoA thioesterase: ybgC (O6P33_11860).
3-Hydroxyanthranilate <=> Cinnavalininate. 2 3-Hydroxyanthranilate + 4 Oxygen <=> Cinnavalininate + 2 Superoxide + 2 Hydrogen peroxide + 2 H+ (R02670, EC 1.11.1.6). Catalysed by catalase: O6P33_00640.
Nicotinate D-ribonucleotide <=> Deamino-NAD+. Deamino-NAD+ + H2O <=> AMP + Nicotinate D-ribonucleotide (R03004, EC 3.6.1.22, 3.6.1.9). Catalysed by NAD+ diphosphatase: nudC (O6P33_08305); nucleoside triphosphate diphosphatase: mazG.
Nicotinate D-ribonucleotide <=> Nicotinate D-ribonucleoside. Nicotinate D-ribonucleotide + H2O <=> Nicotinate D-ribonucleoside + Orthophosphate (R03346, EC 3.1.3.5). Catalysed by 5'-nucleotidase: O6P33_08535; 5'/3'-nucleotidase: surE.
NAD+ <=> NADP+. ATP + NAD+ <=> ADP + NADP+ (R00104, EC 2.7.1.23). Catalysed by NAD+ kinase: O6P33_08990.
NAD+ <=> NADP+. NADPH + NAD+ <=> NADP+ + NADH (R00112, EC 1.6.1.1). Catalysed by NAD(P) transhydrogenase: sthA (O6P33_06145).
NAD+ <=> Nicotinamide. NAD+ + Histone N6-acetyl-L-lysine + H2O <=> Nicotinamide + Histone-L-lysine + O-Acetyl-ADP-ribose + H+ (R10633, EC 2.3.1.286). Catalysed by NAD-dependent protein deacetylase/lipoamidase: cobB (O6P33_09870).
NAD+ <=> Nicotinamide. NAD+ + Protein N6-acetyl-L-lysine + H2O <=> Nicotinamide + Protein lysine + O-Acetyl-ADP-ribose + H+ (R10634, EC 2.3.1.286). Catalysed by NAD-dependent protein deacetylase/lipoamidase: cobB.
dGDP <=> dGTP. dGTP + Pyruvate <=> dGDP + Phosphoenolpyruvate (R01858, EC 2.7.1.40). Catalysed by pyruvate kinase: pyk.
dGDP <=> dGMP. ATP + dGMP <=> ADP + dGDP (R02090, EC 2.7.4.8). Catalysed by guanylate kinase: gmk.
dCDP <=> dCMP. ATP + dCMP <=> ADP + dCDP (R01665, EC 2.7.4.25). Catalysed by CMP/dCMP kinase: cmk.
L-Alanine <=> D-Alanine (R00401, EC 5.1.1.1). Catalysed by alanine racemase: alr (O6P33_03615).
L-Citrulline <=> L-Arginine. L-Arginine + H2O <=> L-Citrulline + Ammonia (R00552, EC 3.5.3.6). Catalysed by arginine deiminase: O6P33_11075.
Indole <=> L-Tryptophan. L-Serine + Indole <=> L-Tryptophan + H2O (R00674, EC 4.2.1.20). Catalysed by tryptophan synthase alpha chain: trpA; tryptophan synthase beta chain: trpB.
Pyridoxal phosphate <=> Pyridoxamine phosphate. Pyridoxamine phosphate + H2O + Oxygen <=> Pyridoxal phosphate + Ammonia + Hydrogen peroxide (R00277, EC 1.4.3.5). Catalysed by pyridoxamine 5'-phosphate oxidase: pdxH.
O-Phospho-L-serine <=> L-Cysteine. O-Phospho-L-serine + Hydrogen sulfide <=> L-Cysteine + Orthophosphate (R07274, EC 2.5.1.47). Catalysed by cysteine synthase: cysK.
dTTP <=> dTMP. dTTP + H2O <=> dTMP + Diphosphate (R11323, EC 3.6.1.9, 3.6.1.-). Catalysed by nucleoside triphosphate diphosphatase: mazG; nucleoside triphosphate pyrophosphatase: O6P33_07715.
Thymidine <=> dTMP. dTMP + H2O <=> Thymidine + Orthophosphate (R01569, EC 3.1.3.5). Catalysed by 5'-nucleotidase: O6P33_08535; 5'/3'-nucleotidase: surE.
7,8-Diaminononanoate <=> 8-Amino-7-(carboxyamino)nonanoate. 7,8-Diaminononanoate + CO2 <=> 8-Amino-7-(carboxyamino)nonanoate (R12933, EC 6.3.3.3). Catalysed by dethiobiotin synthetase: bioD.
3-Hydroxypimeloyl-CoA <=> 3-Oxopimeloyl-CoA. 3-Hydroxypimeloyl-CoA + NAD+ <=> 3-Oxopimeloyl-CoA + NADH + H+ (R05305, EC 1.1.1.35). Catalysed by 3-hydroxyacyl-CoA dehydrogenase / enoyl-CoA hydratase / 3-hydroxybutyryl-CoA epimerase / enoyl-CoA isomerase: fadB.
3-Oxopimeloyl-CoA <=> Glutaryl-CoA. 3-Oxopimeloyl-CoA + CoA <=> Glutaryl-CoA + Acetyl-CoA (R05586, EC 2.3.1.16). Catalysed by acetyl-CoA acyltransferase: fadA.
Biotin <=> Biotinyl-5'-AMP. ATP + Biotin <=> Diphosphate + Biotinyl-5'-AMP (R01074, EC 6.3.4.15). Catalysed by BirA family transcriptional regulator, biotin operon repressor / biotin---[acetyl-CoA-carboxylase] ligase: birA (O6P33_00880).
Biotinyl-5'-AMP <=> Holo-[carboxylase]. Biotinyl-5'-AMP + Apo-[carboxylase] <=> AMP + Holo-[carboxylase] (R05145, EC 6.3.4.15). Catalysed by BirA family transcriptional regulator, biotin operon repressor / biotin---[acetyl-CoA-carboxylase] ligase: birA.
HCO3- <=> CO2. HCO3- + H+ <=> CO2 + H2O (R10092, EC 4.2.1.1). Catalysed by carbonic anhydrase: can (O6P33_01025).
S-Adenosyl-L-homocysteine <=> S-Inosyl-L-homocysteine. S-Adenosyl-L-homocysteine + H2O <=> S-Inosyl-L-homocysteine + Ammonia (R00193, EC 3.5.4.28). Catalysed by 5-methylthioadenosine/S-adenosylhomocysteine deaminase: O6P33_08685.
4a-Hydroxytetrahydrobiopterin <=> Dihydrobiopterin. 4a-Hydroxytetrahydrobiopterin <=> Dihydrobiopterin + H2O (R04734, EC 4.2.1.96). Catalysed by 4a-hydroxytetrahydrobiopterin dehydratase: O6P33_00380.
Tetrahydrobiopterin <=> 7,8-Dihydrobiopterin. Tetrahydrobiopterin + NADP+ <=> 7,8-Dihydrobiopterin + NADPH + H+ (R11765, EC 1.5.1.3). Catalysed by dihydrofolate reductase: O6P33_02265.
O-Acetyl-L-serine <=> S-Sulfo-L-cysteine. O-Acetyl-L-serine + Thiosulfate <=> S-Sulfo-L-cysteine + Acetate (R03132, EC 2.5.1.144). Catalysed by S-sulfo-L-cysteine synthase (O-acetyl-L-serine-dependent): cysM (O6P33_10830).
Reduced FMN <=> Prenylated FMNH2. Dimethylallyl phosphate + Reduced FMN <=> Prenylated FMNH2 + Orthophosphate (R11225, EC 2.5.1.129). Catalysed by flavin prenyltransferase: ubiX.
S-(Hydroxymethyl)glutathione <=> S-Formylglutathione. S-(Hydroxymethyl)glutathione + NAD+ <=> S-Formylglutathione + NADH + H+ (R06983, EC 1.1.1.284). Catalysed by S-(hydroxymethyl)glutathione dehydrogenase / alcohol dehydrogenase: O6P33_07110.
S-Formylglutathione <=> Formate. S-Formylglutathione + H2O <=> Formate + Glutathione (R00527, EC 3.1.2.12). Catalysed by S-formylglutathione hydrolase: fghA (O6P33_07115).
Trimethylamine <=> Trimethylamine N-oxide. Trimethylamine + NADPH + H+ + Oxygen <=> Trimethylamine N-oxide + NADP+ + H2O (R05623, EC 1.14.13.148). Catalysed by trimethylamine monooxygenase: O6P33_02530.
Molybdoenzyme molybdenum cofactor <=> Guanylyl molybdenum cofactor. Molybdoenzyme molybdenum cofactor + GTP <=> Guanylyl molybdenum cofactor + Diphosphate (R11581, EC 2.7.7.77). Catalysed by molybdenum cofactor guanylyltransferase: mobA (O6P33_08790).
